One subsystem of M_tuberculosis_iNJ661m (ankueken/network_reduction_by_balanced_complexes), a genome-scale metabolic model of Mycobacterium tuberculosis H37Rv: 47 reactions and 7 genes.
The model file names no subsystems; reactions are grouped by the subsystem or pathway that their identifiers have in BiGG, VMH, KEGG or MetaCyc, so a group may be only a fragment of its pathway.

- ATP [cytoplasm] + 2 Calcium [cytoplasm] + H2O [cytoplasm] => ADP [cytoplasm] + 2 Calcium [extracellular] + H [extracellular] + Phosphate [cytoplasm]. Ca ATPase, encoded by ctpI.
- CO2 [extracellular] => CO2 [cytoplasm]. CO2 transporter via diffusion, no gene assigned.
- H2O [extracellular] => H2O [cytoplasm]. H2O transport via diffusion, no gene assigned.
- H [extracellular] + Sodium [cytoplasm] => H [cytoplasm] + Sodium [extracellular]. sodium proton antiporter HNA is 11, encoded by yjcE.
- Ammonium [extracellular] => Ammonium [cytoplasm]. ammonia reversible transport, encoded by amt.
- O2 [extracellular] => O2 [cytoplasm]. o2 transport diffusion, no gene assigned.
- CO2 [cytoplasm] => CO2 [extracellular]. CO2 transporter via diffusion, no gene assigned.
- H2O [cytoplasm] => H2O [extracellular]. H2O transport via diffusion, no gene assigned.
- H [cytoplasm] + Sodium [extracellular] => H [extracellular] + Sodium [cytoplasm]. sodium proton antiporter HNA is 11, encoded by yjcE.
- Ammonium [cytoplasm] => Ammonium [extracellular]. ammonia reversible transport, encoded by amt.
- O2 [cytoplasm] => O2 [extracellular]. o2 transport diffusion, no gene assigned.
- L-Alanine [extracellular] + H [extracellular] => L-Alanine [cytoplasm] + H [cytoplasm]. L alanine reversible transport via proton symport, no gene assigned.
- L-Alanine [cytoplasm] + H [cytoplasm] => L-Alanine [extracellular] + H [extracellular]. L alanine reversible transport via proton symport, no gene assigned.
- L-Arginine [extracellular] => L-Arginine [cytoplasm]. L arginine transport via diffusion, encoded by rocE.
- L-Arginine [cytoplasm] => L-Arginine [extracellular]. L arginine transport via diffusion, encoded by rocE.
- Carbon-monoxide [cytoplasm] => Carbon-monoxide [extracellular]. CO transporter via diffusion, no gene assigned.
- Carbon-monoxide [extracellular] => Carbon-monoxide [cytoplasm]. CO transporter via diffusion, no gene assigned.
- Cytidine [extracellular] + H [extracellular] => Cytidine [cytoplasm] + H [cytoplasm]. cytidine transport in via proton symport reversible, no gene assigned.
- Cytidine [cytoplasm] + H [cytoplasm] => Cytidine [extracellular] + H [extracellular]. cytidine transport in via proton symport reversible, no gene assigned.
- H [extracellular] + D-Serine [extracellular] => H [cytoplasm] + D-Serine [cytoplasm]. D serine transport via proton symport, encoded by cycA.
- H [cytoplasm] + D-Serine [cytoplasm] => H [extracellular] + D-Serine [extracellular]. D serine transport via proton symport, encoded by cycA.
- Ethanolamine [extracellular] => Ethanolamine [cytoplasm]. ethanolamine transport via diffusion extracellular, no gene assigned.
- Ethanolamine [cytoplasm] => Ethanolamine [extracellular]. ethanolamine transport via diffusion extracellular, no gene assigned.
- Glycolaldehyde [extracellular] => Glycolaldehyde [cytoplasm]. Glycoaldehydye reversible transport, no gene assigned.
- Glycolaldehyde [cytoplasm] => Glycolaldehyde [extracellular]. Glycoaldehydye reversible transport, no gene assigned.
- Glycerol [cytoplasm] => Glycerol [extracellular]. glycerol transport via channel, no gene assigned.
- Glycerol [extracellular] => Glycerol [cytoplasm]. glycerol transport via channel, no gene assigned.
- Glycine [extracellular] + H [extracellular] => Glycine [cytoplasm] + H [cytoplasm]. glycine reversible transport via proton symport, encoded by cycA.
- Glycine [cytoplasm] + H [cytoplasm] => Glycine [extracellular] + H [extracellular]. glycine reversible transport via proton symport, encoded by cycA.
- L-Lysine [extracellular] => L-Lysine [cytoplasm]. L lysine transport via diffusion, encoded by rocE.
- L-Lysine [cytoplasm] => L-Lysine [extracellular]. L lysine transport via diffusion, encoded by rocE.
- H [extracellular] + L-Lactate [extracellular] => H [cytoplasm] + L-Lactate [cytoplasm]. L lactate reversible transport via proton symport, encoded by nanT.
- H [cytoplasm] + L-Lactate [cytoplasm] => H [extracellular] + L-Lactate [extracellular]. L lactate reversible transport via proton symport, encoded by nanT.
- Methanol [extracellular] => Methanol [cytoplasm]. Methanol diffusion, no gene assigned.
- Methanol [cytoplasm] => Methanol [extracellular]. Methanol diffusion, no gene assigned.
- Nitric-oxide [extracellular] => Nitric-oxide [cytoplasm]. NO transport diffusion, no gene assigned.
- Nitric-oxide [cytoplasm] => Nitric-oxide [extracellular]. NO transport diffusion, no gene assigned.
- Ornithine [extracellular] => Ornithine [cytoplasm]. ornithine transport via diffusion extracellular to periplasm, encoded by rocE.
- Ornithine [cytoplasm] => Ornithine [extracellular]. ornithine transport via diffusion extracellular to periplasm, encoded by rocE.
- Propionate-n-C30 [extracellular] => Propionate-n-C30 [cytoplasm]. Propionate transport diffusion, no gene assigned.
- Propionate-n-C30 [cytoplasm] => Propionate-n-C30 [extracellular]. Propionate transport diffusion, no gene assigned.
- H [extracellular] + L-Proline [extracellular] => H [cytoplasm] + L-Proline [cytoplasm]. L proline reversible transport via proton symport, no gene assigned.
- H [cytoplasm] + L-Proline [cytoplasm] => H [extracellular] + L-Proline [extracellular]. L proline reversible transport via proton symport, no gene assigned.
- H [extracellular] + Pyruvate [extracellular] => H [cytoplasm] + Pyruvate [cytoplasm]. pyruvate reversible transport via proton symport, encoded by nanT.
- H [cytoplasm] + Pyruvate [cytoplasm] => H [extracellular] + Pyruvate [extracellular]. pyruvate reversible transport via proton symport, encoded by nanT.
- H [extracellular] + Succinate [extracellular] => H [cytoplasm] + Succinate [cytoplasm]. succinate transport via proton symport, encoded by dctA.
- H [cytoplasm] + Succinate [cytoplasm] => H [extracellular] + Succinate [extracellular]. succinate transport via proton symport, encoded by dctA.

Subsystem: Transport, extracellular